380_genome (pavan-kumar-s/community_modelling): L-arginine biosynthesis II (acetyl cycle)
Organism: an organism or community that the file does not name
11 reactions and 12 genes.

- H2O + L-Glutamine => NH3 + L-Glutamate in the cytosol. L-Glutamine amidohydrolase (EC 6.3.5.5, 2.7.2.9), encoded by ((NODE_1_300417_303629 or NODE_16_7808_4653) and NODE_16_8878_7823 and NODE_18_24439_23831) or NODE_3_485627_487375.
- L-Glutamate + Acetyl-CoA => H+ + CoA + N-Acetyl-L-glutamate in the cytosol. Acetyl-CoA:L-glutamate N-acetyltransferase (EC 2.3.1.1), encoded by NODE_19_15224_14037.
- ATP + N-Acetyl-L-glutamate <=> ADP + n-acetylglutamyl-phosphate in the cytosol. ATP:N-acetyl-L-glutamate 5-phosphotransferase (EC 2.7.2.8), encoded by NODE_19_13989_13135.
- Phosphate + NADP + 2-Acetamido-5-oxopentanoate <=> H+ + NADPH + n-acetylglutamyl-phosphate in the cytosol. N-acetyl-L-glutamate-5-semialdehyde:NADP+ 5-oxidoreductase (phosphrylating) (EC 1.2.1.38), encoded by NODE_19_17017_15998.
- L-Glutamate + N-Acetylornithine => N-Acetyl-L-glutamate + Ornithine in the cytosol. N2-Acetyl-L-ornithine:L-glutamate N-acetyltransferase (EC 2.3.1.35), encoded by NODE_19_15224_14037.
- Carbamoylphosphate + Ornithine <=> Phosphate + H+ + Citrulline in the cytosol. Carbamoyl-phosphate:L-ornithine carbamoyltransferase (EC 2.1.3.3), encoded by NODE_11_104497_105480.
- ATP + L-Aspartate + Citrulline => PPi + 2 H+ + AMP + L-Argininosuccinate in the cytosol. L-Citrulline:L-aspartate ligase (AMP-forming) (EC 6.3.4.5), encoded by NODE_19_34939_36129.
- L-Argininosuccinate <=> Fumarate + L-Arginine in the cytosol. 2-(Nomega-L-arginino)succinate arginine-lyase (fumarate-forming) (EC 4.3.2.1), encoded by NODE_5_99447_98107.
- 2-Oxoglutarate + N-Acetylornithine <=> L-Glutamate + 2-Acetamido-5-oxopentanoate in the cytosol. N2-Acetyl-L-ornithine:2-oxoglutarate aminotransferase (EC 2.6.1.11, 2.6.1.69), encoded by NODE_19_13109_11925.
- H2O + 2 ATP + L-Glutamine + H2CO3 => Phosphate + 2 H+ + 2 ADP + L-Glutamate + Carbamoylphosphate in the cytosol. hydrogen-carbonate:L-glutamine amido-ligase (ADP-forming, carbamate-phosphorylating) (EC 6.3.5.5, 2.7.2.9), encoded by (NODE_1_300417_303629 or NODE_16_7808_4653) and NODE_16_8878_7823.
- NH3 + 2 ATP + H2CO3 => Phosphate + 2 H+ + 2 ADP + Carbamoylphosphate in the cytosol. rxn07456 (EC 6.3.5.5, 2.7.2.9), encoded by (NODE_1_300417_303629 or NODE_16_7808_4653) and NODE_16_8878_7823.